One subsystem of 1828555.0 (lanl/friendlyNets), a genome-scale metabolic model of Butyricicoccus sp. N15.MGS-46: 7 reactions and 2 genes.
The model file names no subsystems; reactions are grouped by the subsystem or pathway that their identifiers have in BiGG, VMH, KEGG or MetaCyc, so a group may be only a fragment of its pathway.

1. Octanoyl-CoA:oxygen 2-oxidoreductase, EC 1.3.3.6, 1.3.99.-, 1.3.99.13
   FAD + Octanoyl-CoA + H+ <=> FADH2 + (2E)-Octenoyl-CoA  (cytosol)
   Genes: WP_110435953.1

2. Lauroyl-CoA:(acceptor) 2,3-oxidoreductase, EC 1.3.3.6, 1.3.99.-, 1.3.99.13
   Lauroyl-CoA + FAD + H+ <=> (2E)-Dodecenoyl-CoA + FADH2  (cytosol)
   Genes: WP_110435953.1

3. Acetyl-CoA:acetyl-CoA C-acetyltransferase, EC 2.3.1.9
   2 Acetyl-CoA <=> CoA + Acetoacetyl-CoA  (cytosol)
   Genes: WP_118481064.1 or WP_118481064.1

4. Decanoyl-CoA:(acceptor) 2,3-oxidoreductase, EC 1.3.3.6, 1.3.99.-, 1.3.99.13
   Decanoyl-CoA + FAD + H+ <=> (2E)-Decenoyl-CoA + FADH2  (cytosol)
   Genes: WP_110435953.1

5. Butanoyl-CoA:oxygen 2-oxidoreductase, EC 1.3.3.6, 1.3.8.1, 1.3.99.-
   Crotonyl-CoA + FADH2 => Butyryl-CoA + FAD + H+  (cytosol)
   Genes: WP_110435953.1

6. Palmitoyl-CoA:oxygen 2-oxidoreductase, EC 1.3.3.6, 1.3.8.9, 1.3.99.-
   FAD + H+ + Palmitoyl-CoA <=> (2E)-Hexadecenoyl-CoA + FADH2  (cytosol)
   Genes: WP_110435953.1

7. Hexanoyl-CoA:(acceptor) 2,3-oxidoreductase, EC 1.3.3.6, 1.3.8.1, 1.3.99.-
   FAD + H+ + Hexanoyl-CoA <=> (2E)-Hexenoyl-CoA + FADH2  (cytosol)
   Genes: WP_110435953.1

Subsystem: Fatty Acid Degradation